Peptide metabolism in Eubacterium ventriosum ATCC 27560
Subsystem of AGORA 1.03 Eubacterium ventriosum ATCC 27560, a genome-scale metabolic model of Eubacterium ventriosum ATCC 27560. It holds 18 reactions and 2 genes.

reaction | equation | compartment | EC | gene rule | PMID
Hydrolysis of L-alanyl-L-aspartate | L-alanyl-L-aspartate + Water ⇌ L-alanine + L-aspartate(1-) | cytosol | - | 411463.4.peg.1579 or 411463.4.peg.211 | -
Hydrolysis of L-alanyl-L-glutamine | L-alanyl-L-glutamine + Water ⇌ L-alanine + L-glutamine | cytosol | - | 411463.4.peg.1579 or 411463.4.peg.211 | -
Hydrolysis of L-alanyl-L-glutamate | L-alanyl-L-glutamate + Water ⇌ L-alanine + L-glutamate(1-) | cytosol | - | 411463.4.peg.1579 or 411463.4.peg.211 | -
Hydrolysis of L-alanylglycine | L-alanylglycine + Water ⇌ L-alanine + Glycine | cytosol | - | 411463.4.peg.1579 or 411463.4.peg.211 | -
Hydrolysis of L-alanyl-L-histidine | L-alanyl-L-histidine + Water ⇌ L-alanine + L-histidine | cytosol | - | 411463.4.peg.1579 or 411463.4.peg.211 | -
Hydrolysis of L-alanyl-L-leucine | L-alanyl-L-leucine + Water ⇌ L-alanine + L-leucine | cytosol | - | 411463.4.peg.1579 or 411463.4.peg.211 | -
Hydrolysis of L-alanyl-L-threonine | L-alanyl-L-threonine + Water ⇌ L-alanine + L-threonine | cytosol | - | 411463.4.peg.1579 or 411463.4.peg.211 | -
Hydrolysis of L-methionyl-L-alanine | Water + L-methionyl-L-alanine ⇌ L-alanine + L-methionine | cytosol | - | 411463.4.peg.1579 or 411463.4.peg.211 | -
Hydrolysis of Glycyl-L-methionine | Glycyl-L-methionine + Water ⇌ Glycine + L-methionine | cytosol | - | 411463.4.peg.1579 or 411463.4.peg.211 | -
Hydrolysis of Glycyl-L-asparagine | Glycyl-L-asparagine + Water ⇌ L-asparagine + Glycine | cytosol | - | 411463.4.peg.1579 or 411463.4.peg.211 | -
Hydrolysis of Glycyl-L-aspartate | Glycyl-L-aspartate + Water ⇌ L-aspartate(1-) + Glycine | cytosol | - | 411463.4.peg.1579 or 411463.4.peg.211 | -
Hydrolysis of Glycyl-L-glutamine | Glycyl-L-glutamine + Water ⇌ L-glutamine + Glycine | cytosol | - | 411463.4.peg.1579 or 411463.4.peg.211 | -
Hydrolysis of Glycyl-L-glutamate | Glycyl-L-glutamate + Water ⇌ L-glutamate(1-) + Glycine | cytosol | - | 411463.4.peg.1579 or 411463.4.peg.211 | -
Hydrolysis of Glycylleucine | Glycylleucine + Water ⇌ Glycine + L-leucine | cytosol | 3.4.11.2 | 411463.4.peg.1579 or 411463.4.peg.211 | -
Hydrolysis of Glycylphenylalanine | Glycylphenylalanine + Water ⇌ Glycine + L-phenylalanine | cytosol | 3.4.11.2, 3.4.13 | 411463.4.peg.1579 or 411463.4.peg.211 | -
Hydrolysis of Prolylglycine | Glycylproline + Water ⇌ Glycine + L-proline | cytosol | 3.4.13.18 | 411463.4.peg.1579 or 411463.4.peg.211 | -
Hydrolysis of Glycyl-L-tyrosine | Glycyl-L-tyrosine + Water ⇌ Glycine + L-tyrosine | cytosol | - | 411463.4.peg.1579 or 411463.4.peg.211 | -
Gly-Cys aminopeptidase | Gly-Cys + Water → L-cysteine + Glycine | cytosol | - | 411463.4.peg.1579 or 411463.4.peg.211 | -